Vitamin B12 metabolism in Erysipelotrichaceae bacterium I46
Subsystem of AGORA2 Erysipelotrichaceae bacterium I46, a genome-scale metabolic model of Erysipelotrichaceae bacterium I46, version 2.01. It holds 11 reactions and 2 genes.

reaction | equation | compartment | EC | gene rule | PMID
CBIAT: Cobinamide adenyltransferase | ATP + Cobinamide + H+ ⇌ Adenosyl cobinamide + triphosphate(5-) | cytosol | 2.5.1.17 | A4V01_RS20645 | -
ADOCBIK: Adenosyl cobinamide kinase | Adenosyl cobinamide + ATP → Adenosyl cobinamide phosphate + ADP + H+ | cytosol | 2.7.1.156 | - | -
ACBIPGT: Adenosyl cobinamide phosphate guanyltransferase | Adenosyl cobinamide phosphate + GTP + H+ → Adenosine-GDP-cobinamide + Diphosphate | cytosol | 2.7.1.156 | - | -
ADOCBLS: Adenosylcobalamin 5-phosphate synthase | Adenosine-GDP-cobinamide + N1-(alpha-D-ribosyl)-5,6-dimethylbenzimidazole → Adenosylcobalamin + GMP + H+ | cytosol | 3.1.3.73 | - | -
CPPPGO2: Oxygen Independent coproporphyrinogen-III oxidase | 2 S-Adenosyl-L-methionine + Coproporphyrinogen III → 2 CO2 + 2 5-Deoxyadenosine + 2 L-methionine + Protoporphyrinogen IX | cytosol | 1.3.99.22 | - | -
CYRDAAT: cob(I)yrinic acid a,c-diamide adenosyltransferase | ATP + Cob(I)yrinate a,c diamide + H+ → Adenosyl cobyrinate diamide + triphosphate(5-) | cytosol | 2.5.1.17 | A4V01_RS20645 | -
RZ5PP: alpha-ribazole 5-phosphate phosphatase | N1-(5-Phospho-alpha-D-ribosyl)-5,6-dimethylbenzimidazole + H2O → phosphate + N1-(alpha-D-ribosyl)-5,6-dimethylbenzimidazole | cytosol | 3.1.3.- | - | -
UPP3MT3: S adenosyl L methionine uroporphyrinogen III C methyltransferase | S-Adenosyl-L-methionine + Uroporphyrinogen III ⇌ S-Adenosyl-L-homocysteine + H+ + Precorrin 1 | cytosol | - | A4V01_RS11485 | -
P1CM: S adenosyl L methionine precorrin 1 C methyltransferase | S-Adenosyl-L-methionine + Precorrin 1 ⇌ S-Adenosyl-L-homocysteine + dihydrosirohydrochlorin | cytosol | - | A4V01_RS11485 | -
SHCHD2: sirohydrochlorin dehydrogenase (NAD) | dihydrosirohydrochlorin + NAD+ → H+ + NADH + sirohydrochlorin | cytosol | 1.3.1.76, 2.1.1.107 | - | -
SHCHF: sirohydrochlorin ferrochelatase | Fe2+ + sirohydrochlorin → 3 H+ + Siroheme | cytosol | 2.1.1.107, 1.3.1.76, 4.99.1.4 | - | -